AGORA2 Escherichia coli DEC6E: Sulfur metabolism
Organism: Escherichia coli DEC6E
13 reactions and 18 genes.

1. S-Alkyl-L-cysteine S-oxide alkyl-sulfenate-lyase (ACOASL)
   S-Alkyl-L-cysteine S-oxide <-> 2-aminoacrylic acid + Alkyl sulfenate  (cytosol)
   Genes: BB92_RS07500

2. Adenosine phosphosulfate reductase (Menaquinol) (APSRmq), EC 1.8.4.8
   Menaquinol 8 + Phosphoadenosine phosphosulfate -> 2 H+ + Menaquinone 8 + adenosine 3,5-bismonophosphate(4-) + Sulfite  (cytosol)
   Genes: 868164.3.3160_12.peg

3. sulfite reductase (NADPH2) (SULRi), EC 1.8.1.2
   5 H+ + 3 NADPH + Sulfite -> 3 H2O + Hydrogen sulfide + 3 NADP+  (cytosol)
   Genes: 868164.3.3161_14.peg or 868164.3.3162_15.peg

4. Thiosulfate thiol sulfurtransferase (TSULST)
   2 Reduced glutathione + thiosulfate(2-) <-> Oxidized glutathione + Hydrogen sulfide + Sulfite  (cytosol)
   Genes: WP_000577988.1
   MetaNetX MNXR84885

5. Thiosulfate Sulfurtransferase (THSFST), EC 2.8.1.1
   hydrogen cyanide + thiosulfate(2-) <-> H+ + Sulfite + thiocyanate  (cytosol)
   Genes: BB92_RS05505
   MetaNetX MNXR68599

6. thiol-containing-reductant:hydroperoxide oxidoreductase (H2O2OR)
   2 Aryl thiol + Hydroperoxide <-> H2O + alcohol + Oxidized thiol-containing reductant (R-S-S-R)  (cytosol)
   Genes: WP_001068682.1

7. S-Methyl-3-phospho-1-thio-D-glycerate phosphohydrolase (MPTGPH)
   H2O + S-Methyl-3-phospho-1-thio-D-glycerate <-> H+ + S-Methyl-1-thio-D-glycerate + phosphate  (cytosol)
   Genes: BB92_RS05705 or WP_001031729.1

8. Sulfoacetaldehyde acetyltransferase (SACALDACT), EC 2.3.3.15
   phosphate + Sulfoacetaldehyde -> Acetyl phosphate + H+ + Sulfite  (cytosol)
   Genes: WP_001285927.1 or BB92_RS21415

9. Sulfate adenyltransferase (SADT2), EC 2.7.7.4
   ATP + GTP + H2O + sulfate -> 5-adenylyl sulfate(2-) + GDP + phosphate + Diphosphate  (cytosol)
   Genes: unknown gene and BB92_RS08935
   MetaNetX MNXR69878

10. Taurine dioxygenase (TAUDO), EC 1.14.11.17
   2-Oxoglutarate + O2 + Taurine -> Aminoacetaldehyde + CO2 + H+ + Sulfite + Succinate  (cytosol)
   Genes: BB92_RS21255
   MetaNetX MNXR69939

11. FMN-dependent monooxygenase taurine (TFMO2)
   Reduced FMN + O2 + Taurine -> Aminoacetaldehyde + FMN + H2O + H+ + Sulfite  (cytosol)
   Genes: BB92_RS18475 or WP_000056006.1
   MetaNetX MNXR82821

12. AMP,sulfite:thioredoxin-disulfide oxidoreductase(adenosine-5-phosphosulfate-forming) (PAAMOR), EC 1.8.4.10
   H2O + Phosphoadenosine phosphosulfate + Reduced thioredoxin -> AMP + 2 H+ + phosphate + Sulfite + Oxidized thioredoxin  (cytosol)
   Genes: unknown gene and BB92_RS08870
   MetaNetX MNXR81713

13. Thioredoxin reductase (EC 1.8.1.9) (TRDRr)
   H+ + NADPH + Oxidized thioredoxin <-> NADP+ + Reduced thioredoxin  (cytosol)
   Genes: BB92_RS18715 or WP_000537418.1
   MetaNetX MNXR84310

Genes: BB92_RS07500, 868164.3.3160_12.peg, WP_001068682.1, BB92_RS05705, WP_001031729.1, BB92_RS08870, WP_001285927.1, BB92_RS21415, BB92_RS08935, 868164.3.3161_14.peg, 868164.3.3162_15.peg, BB92_RS21255, BB92_RS18475, WP_000056006.1, BB92_RS05505, BB92_RS18715, WP_000537418.1, WP_000577988.1